AGORA2 Escherichia coli DEC13D: Sulfur metabolism
Organism: Escherichia coli DEC13D
12 reactions and 19 genes.

1. S-Alkyl-L-cysteine S-oxide alkyl-sulfenate-lyase
   S-Alkyl-L-cysteine S-oxide <-> 2-aminoacrylic acid + Alkyl sulfenate  (cytosol)
   Genes: BE23_RS07445 or WP_000763933.1

2. Adenosine phosphosulfate reductase (Menaquinol), EC 1.8.4.8
   Menaquinol 8 + Phosphoadenosine phosphosulfate -> 2 H+ + Menaquinone 8 + adenosine 3,5-bismonophosphate(4-) + Sulfite  (cytosol)
   Genes: 868199.3.3075_12.peg

3. sulfite reductase (NADPH2), EC 1.8.1.2
   5 H+ + 3 NADPH + Sulfite -> 3 H2O + Hydrogen sulfide + 3 NADP+  (cytosol)
   Genes: 868199.3.3076_14.peg or 868199.3.3077_15.peg

4. Thiosulfate thiol sulfurtransferase
   2 Reduced glutathione + thiosulfate(2-) <-> Oxidized glutathione + Hydrogen sulfide + Sulfite  (cytosol)
   Genes: WP_000144575.1

5. Thiosulfate Sulfurtransferase, EC 2.8.1.1
   hydrogen cyanide + thiosulfate(2-) <-> H+ + Sulfite + thiocyanate  (cytosol)
   Genes: BE23_RS05585

6. thiol-containing-reductant:hydroperoxide oxidoreductase
   2 Aryl thiol + Hydroperoxide <-> H2O + alcohol + Oxidized thiol-containing reductant (R-S-S-R)  (cytosol)
   Genes: WP_001068682.1

7. Sulfoacetaldehyde acetyltransferase, EC 2.3.3.15
   phosphate + Sulfoacetaldehyde -> Acetyl phosphate + H+ + Sulfite  (cytosol)
   Genes: BE23_RS21350 or WP_001285909.1

8. Sulfate adenyltransferase, EC 2.7.7.4
   ATP + GTP + H2O + sulfate -> 5-adenylyl sulfate(2-) + GDP + phosphate + Diphosphate  (cytosol)
   Genes: BE23_RS08860 and (WP_000372108.1 or BE23_RS08855)

9. Taurine dioxygenase, EC 1.14.11.17
   2-Oxoglutarate + O2 + Taurine -> Aminoacetaldehyde + CO2 + H+ + Sulfite + Succinate  (cytosol)
   Genes: BE23_RS21195

10. FMN-dependent monooxygenase taurine
   Reduced FMN + O2 + Taurine -> Aminoacetaldehyde + FMN + H2O + H+ + Sulfite  (cytosol)
   Genes: BE23_RS18010 or WP_000055996.1

11. AMP,sulfite:thioredoxin-disulfide oxidoreductase(adenosine-5-phosphosulfate-forming), EC 1.8.4.10
   H2O + Phosphoadenosine phosphosulfate + Reduced thioredoxin -> AMP + 2 H+ + phosphate + Sulfite + Oxidized thioredoxin  (cytosol)
   Genes: BE23_RS08800 and unknown gene

12. Thioredoxin reductase (EC 1.8.1.9)
   H+ + NADPH + Oxidized thioredoxin <-> NADP+ + Reduced thioredoxin  (cytosol)
   Genes: BE23_RS18255 or WP_000537418.1

Genes: BE23_RS07445, WP_000763933.1, 868199.3.3075_12.peg, WP_001068682.1, BE23_RS08800, BE23_RS21350, WP_001285909.1, BE23_RS08860, WP_000372108.1, BE23_RS08855, 868199.3.3076_14.peg, 868199.3.3077_15.peg, BE23_RS21195, BE23_RS18010, WP_000055996.1, BE23_RS05585, BE23_RS18255, WP_000537418.1, WP_000144575.1